Pathway: Metabolic pathways - Corynebacterium resistens (part 4 of 6)
KEGG pathway crd01100
Organism: Corynebacterium resistens (Prokaryotes > Bacteria > Actinomycetota > Corynebacterium)
Projected from a reference pathway through KEGG orthologs, so not all of it need apply to this organism.

Mycolic acid biosynthesis, meromycolic acid + alpha-carboxyacyl-CoA + trehalose => TMM => TDM/mAGP/GMM (module M00887, partly present)
Step 5: Trehalose monomycolate <=> Trehalose dimycolate. 2 Trehalose monomycolate <=> alpha,alpha-Trehalose + Trehalose dimycolate (R13277, EC 2.3.1.122). Catalysed by diacylglycerol O-acyltransferase / trehalose O-mycolyltransferase / mycolyltransferase Ag85: cmtB (CRES_0530).
Step 6: From the product of step 4: Trehalose monomycolate <=> mAGP. Trehalose monomycolate + AGP <=> alpha,alpha-Trehalose + mAGP (R13278, EC 2.3.1.-). Catalysed by diacylglycerol O-acyltransferase / trehalose O-mycolyltransferase / mycolyltransferase Ag85: cmtB.
Step 7: From the product of step 4: Trehalose monomycolate + D-Glucose <=> Glucose monomycolate. Trehalose monomycolate + D-Glucose <=> alpha,alpha-Trehalose + Glucose monomycolate (R13280, EC 2.3.1.-). Catalysed by diacylglycerol O-acyltransferase / trehalose O-mycolyltransferase / mycolyltransferase Ag85: cmtB.

Trehalose biosynthesis, D-glucose-1P => trehalose (module M00565, partly present)
Step 1: D-Glucose 1-phosphate <=> ADP-glucose. ATP + D-Glucose 1-phosphate <=> Diphosphate + ADP-glucose (R00948, EC 2.7.7.27). Catalysed by glucose-1-phosphate adenylyltransferase: glgC (CRES_1458).
Step 2: ADP-glucose <=> Amylose. Reaction R02421. No gene is listed for this step.
Step 3: Amylose <=> Starch (R02110, EC 2.4.1.18). Catalysed by 1,4-alpha-glucan branching enzyme: glgB (CRES_1408).
Step 4: Starch <=> Maltodextrin. Starch + n H2O <=> (n+1) Maltodextrin (R11261, EC 3.2.1.68). Catalysed by isoamylase: glgX (CRES_0824).
Step 5: Maltodextrin <=> 1-alpha-D-[(1->4)-alpha-D-Glucosyl](n-1)-alpha-D-glucopyranoside (R01824, EC 5.4.99.15). Catalysed by (1->4)-alpha-D-glucan 1-alpha-D-glucosylmutase: treY (CRES_0821).
Step 6: 1-alpha-D-[(1->4)-alpha-D-Glucosyl](n-1)-alpha-D-glucopyranoside <=> alpha,alpha-Trehalose. 1-alpha-D-[(1->4)-alpha-D-Glucosyl](n-1)-alpha-D-glucopyranoside + H2O <=> alpha,alpha-Trehalose + Maltodextrin (R11256, EC 3.2.1.141). Catalysed by maltooligosyltrehalose trehalohydrolase: treZ (CRES_0816).

Leucine degradation, leucine => acetoacetate + acetyl-CoA (module M00036, partly present)
Step 1: L-Leucine <=> 4-Methyl-2-oxopentanoate. L-Leucine + 2-Oxoglutarate <=> 4-Methyl-2-oxopentanoate + L-Glutamate (R01090, EC 2.6.1.42). Catalysed by branched-chain amino acid aminotransferase: ilvE.
Step 2: 4-Methyl-2-oxopentanoate + Enzyme N6-(lipoyl)lysine => [Dihydrolipoyllysine-residue (2-methylpropanoyl)transferase] S-(3-methylbutanoyl)dihydrolipoyllysine. Reaction R07601 then R07602. No gene is listed for this step.
Step 3: [Dihydrolipoyllysine-residue (2-methylpropanoyl)transferase] S-(3-methylbutanoyl)dihydrolipoyllysine <=> 3-Methylbutanoyl-CoA + Enzyme N6-(dihydrolipoyl)lysine. Reaction R04097. No gene is listed for this step.
Step 4: Enzyme N6-(dihydrolipoyl)lysine <=> Enzyme N6-(lipoyl)lysine. Reaction R07618 (lpd), as in step 6 of module M00009.
Step 5: From the product of step 3: 3-Methylbutanoyl-CoA <=> 3-Methylcrotonyl-CoA. 3-Methylbutanoyl-CoA + FAD <=> 3-Methylcrotonyl-CoA + FADH2 (R04095, EC 1.3.8.7). Catalysed by acyl-CoA dehydrogenase: fadE4.
Step 6: 3-Methylcrotonyl-CoA <=> 3-Methylglutaconyl-CoA. ATP + 3-Methylcrotonyl-CoA + HCO3- <=> ADP + Orthophosphate + 3-Methylglutaconyl-CoA (R04138, EC 6.4.1.4). Catalysed by 3-methylcrotonyl-CoA carboxylase alpha subunit: accBC1 (CRES_1679); 3-methylcrotonyl-CoA carboxylase beta subunit: accD1 (CRES_1680).
Step 7: 3-Methylglutaconyl-CoA <=> (S)-3-Hydroxy-3-methylglutaryl-CoA. Reaction R02085. No gene is listed for this step.
Step 8: (S)-3-Hydroxy-3-methylglutaryl-CoA <=> Acetoacetate. Reaction R01360. No gene is listed for this step.

NAD biosynthesis, aspartate => quinolinate => NAD (module M00115, partly present)
Step 1: L-Aspartate <=> Iminoaspartate. Reaction R00481 or R07410 or R07407. No gene is listed for this step.
Step 2: Iminoaspartate <=> Quinolinate. Quinolinate + 2 H2O + Orthophosphate <=> Iminoaspartate + Glycerone phosphate (R04292, EC 2.5.1.72). Catalysed by quinolinate synthase: nadA (CRES_2080).
Step 3: Quinolinate <=> Nicotinate D-ribonucleotide. Nicotinate D-ribonucleotide + Diphosphate + CO2 <=> Quinolinate + 5-Phospho-alpha-D-ribose 1-diphosphate (R03348, EC 2.4.2.19). Catalysed by nicotinate-nucleotide pyrophosphorylase (carboxylating): nadC (CRES_2081).
Step 4: Nicotinate D-ribonucleotide <=> Deamino-NAD+. ATP + Nicotinate D-ribonucleotide <=> Diphosphate + Deamino-NAD+ (R03005, EC 2.7.7.18). Catalysed by nicotinate-nucleotide adenylyltransferase: nadD (CRES_0647).
Step 5: Deamino-NAD+ <=> NAD+. ATP + Deamino-NAD+ + Ammonia <=> AMP + Diphosphate + NAD+ (R00189, EC 6.3.1.5). Catalysed by NAD+ synthase: nadE (CRES_0411).

Pantothenate biosynthesis, valine/L-aspartate => pantothenate (module M00119, partly present)
Step 1: L-Valine <=> 3-Methyl-2-oxobutanoic acid. Reaction R01214 (ilvE), as in step 5 of module M00019.
Step 2: 3-Methyl-2-oxobutanoic acid <=> 2-Dehydropantoate. 5,10-Methylenetetrahydrofolate + 3-Methyl-2-oxobutanoic acid + H2O <=> Tetrahydrofolate + 2-Dehydropantoate (R01226, EC 2.1.2.11). Catalysed by 3-methyl-2-oxobutanoate hydroxymethyltransferase: panB (CRES_0721).
Step 3: 2-Dehydropantoate <=> (R)-Pantoate. Reaction R02472. No gene is listed for this step.
Step 4: New starting compound: L-Aspartate <=> beta-Alanine. L-Aspartate <=> beta-Alanine + CO2 (R00489, EC 4.1.1.11). Catalysed by aspartate 1-decarboxylase: panD (CRES_0196).
Step 5: (R)-Pantoate + beta-Alanine <=> Pantothenate. ATP + (R)-Pantoate + beta-Alanine <=> AMP + Diphosphate + Pantothenate (R02473, EC 6.3.2.1). Catalysed by pantoate--beta-alanine ligase: panC (CRES_0190).

Adenine ribonucleotide degradation, AMP => Urate (module M00958, partly present)
Step 1: AMP <=> IMP. Reaction R00181. No gene is listed for this step.
Step 2: IMP <=> Inosine. IMP + H2O <=> Inosine + Orthophosphate (R01126, EC 3.1.3.5). Catalysed by 5'-nucleotidase: nucI (CRES_1125).
Step 3: From the substrate of step 1: AMP <=> Adenosine. AMP + H2O <=> Adenosine + Orthophosphate (R00183, EC 3.1.3.5). Catalysed by 5'-nucleotidase: nucI.
Step 4: Adenosine <=> Inosine. Adenosine + H2O <=> Inosine + Ammonia (R01560, EC 3.5.4.4). Catalysed by adenosine deaminase: add (CRES_1777); purine-nucleoside/S-methyl-5'-thioadenosine phosphorylase / adenosine deaminase: CRES_0798.
Step 5: Inosine <=> Hypoxanthine. Inosine + Orthophosphate <=> Hypoxanthine + alpha-D-Ribose 1-phosphate (R01863, EC 2.4.2.1). Catalysed by purine-nucleoside phosphorylase: deoD (CRES_1766); purine-nucleoside/S-methyl-5'-thioadenosine phosphorylase / adenosine deaminase: CRES_0798.
Step 6: Hypoxanthine <=> Xanthine. Reaction R01768 or R01769. No gene is listed for this step.
Step 7: Xanthine <=> Urate. Reaction R02103 or R02107. No gene is listed for this step.

Phenylalanine biosynthesis, chorismate => phenylpyruvate => phenylalanine (module M00024, partly present)
Step 1: Chorismate <=> Prephenate (R01715, EC 5.4.99.5). Catalysed by chorismate mutase: csm (CRES_1687).
Step 2: Prephenate <=> Phenylpyruvate. Prephenate <=> Phenylpyruvate + H2O + CO2 (R01373, EC 4.2.1.51). Catalysed by prephenate dehydratase: pheA (CRES_0518).
Step 3: Phenylpyruvate <=> L-Phenylalanine. L-Phenylalanine + 2-Oxoglutarate <=> Phenylpyruvate + L-Glutamate (R00694, EC 2.6.1.9). Catalysed by histidinol-phosphate aminotransferase: hisC, aroT.

Tyrosine biosynthesis, chorismate => HPP => tyrosine (module M00025, partly present)
Step 1: Chorismate <=> Prephenate. Reaction R01715 (csm), as in step 1 of module M00024.
Step 2: Prephenate <=> 3-(4-Hydroxyphenyl)pyruvate. Prephenate + NAD+ <=> 3-(4-Hydroxyphenyl)pyruvate + CO2 + NADH + H+ (R01728, EC 1.3.1.12). Catalysed by prephenate dehydrogenase: tyrA (CRES_2094).
Step 3: 3-(4-Hydroxyphenyl)pyruvate <=> L-Tyrosine. L-Tyrosine + 2-Oxoglutarate <=> 3-(4-Hydroxyphenyl)pyruvate + L-Glutamate (R00734, EC 2.6.1.9). Catalysed by histidinol-phosphate aminotransferase: hisC, aroT.

C10-C20 isoprenoid biosynthesis, bacteria (module M00364, partly present)
Step 1: Dimethylallyl diphosphate + Isopentenyl diphosphate <=> Geranyl diphosphate. Dimethylallyl diphosphate + Isopentenyl diphosphate <=> Diphosphate + Geranyl diphosphate (R01658, EC 2.5.1.1). Catalysed by geranylgeranyl diphosphate synthase, type I: ispA (CRES_0779).
Step 2: Geranyl diphosphate + Isopentenyl diphosphate <=> trans,trans-Farnesyl diphosphate. Geranyl diphosphate + Isopentenyl diphosphate <=> Diphosphate + trans,trans-Farnesyl diphosphate (R02003, EC 2.5.1.10). Catalysed by geranylgeranyl diphosphate synthase, type I: ispA.
Step 3: trans,trans-Farnesyl diphosphate + Isopentenyl diphosphate <=> Geranylgeranyl diphosphate. trans,trans-Farnesyl diphosphate + Isopentenyl diphosphate <=> Diphosphate + Geranylgeranyl diphosphate (R02061, EC 2.5.1.29). Catalysed by geranylgeranyl diphosphate synthase, type I: ispA.

Biotin biosynthesis, pimeloyl-ACP/CoA => biotin (module M00123, partly present)
Step 1: Pimeloyl-[acyl-carrier protein] <=> 8-Amino-7-oxononanoate. Reaction R10124. No gene is listed for this step.
Step 2: New starting compound: Pimeloyl-CoA <=> 8-Amino-7-oxononanoate. Reaction R03210. No gene is listed for this step.
Step 3: 8-Amino-7-oxononanoate <=> 7,8-Diaminononanoate. S-Adenosyl-L-methionine + 8-Amino-7-oxononanoate <=> S-Adenosyl-4-methylthio-2-oxobutanoate + 7,8-Diaminononanoate (R03231, EC 2.6.1.62). Catalysed by adenosylmethionine---8-amino-7-oxononanoate aminotransferase: bioA (CRES_0048).
Step 4: 7,8-Diaminononanoate <=> Dethiobiotin. ATP + 7,8-Diaminononanoate + CO2 <=> ADP + Orthophosphate + Dethiobiotin (R03182, EC 6.3.3.3). Catalysed by dethiobiotin synthetase: bioD (CRES_0049).
Step 5: Dethiobiotin <=> Biotin. Dethiobiotin + Sulfur donor + 2 S-Adenosyl-L-methionine + 2 e- + 2 H+ <=> Biotin + 2 L-Methionine + 2 5'-Deoxyadenosine (R01078, EC 2.8.1.6). Catalysed by biotin synthase: bioB (CRES_0729).

Assimilatory sulfate reduction, sulfate => H2S (module M00176, partly present)
Step 1: Sulfate <=> Adenylyl sulfate. ATP + Sulfate <=> Diphosphate + Adenylyl sulfate (R00529, EC 2.7.7.4). Catalysed by sulfate adenylyltransferase subunit 1: cysN (CRES_0145); sulfate adenylyltransferase subunit 2: cysD (CRES_0144).
Step 2: Adenylyl sulfate <=> 3'-Phosphoadenylyl sulfate. Reaction R00509. No gene is listed for this step.
Step 3: 3'-Phosphoadenylyl sulfate <=> Sulfite. Thioredoxin + 3'-Phosphoadenylyl sulfate <=> Thioredoxin disulfide + Sulfite + Adenosine 3',5'-bisphosphate (R02021, EC 1.8.4.8). Catalysed by phosphoadenosine phosphosulfate reductase: cysH (CRES_0143).
Step 4: Sulfite <=> Hydrogen sulfide. Hydrogen sulfide + 6 Oxidized ferredoxin + 3 H2O <=> Sulfite + 6 Reduced ferredoxin + 6 H+ (R00859, EC 1.8.7.1). Catalysed by sulfite reductase (ferredoxin): cysI (CRES_0267).

Isoleucine biosynthesis, pyruvate => 2-oxobutanoate (module M00535, partly present)
Step 1: Pyruvate <=> (R)-2-Methylmalate. Reaction R07399. No gene is listed for this step.
Step 2: (R)-2-Methylmalate <=> 2-Methylmaleate. (R)-2-Methylmalate <=> 2-Methylmaleate + H2O (R03896, EC 4.2.1.35). Catalysed by 3-isopropylmalate/(R)-2-methylmalate dehydratase large subunit: leuC; 3-isopropylmalate/(R)-2-methylmalate dehydratase small subunit: leuD.
Step 3: 2-Methylmaleate <=> D-erythro-3-Methylmalate. 2-Methylmaleate + H2O <=> D-erythro-3-Methylmalate (R03898, EC 4.2.1.35). Catalysed by 3-isopropylmalate/(R)-2-methylmalate dehydratase large subunit: leuC; 3-isopropylmalate/(R)-2-methylmalate dehydratase small subunit: leuD.
Step 4: D-erythro-3-Methylmalate <=> 2-Oxobutanoate. 2-Oxobutanoate + CO2 + NADH + H+ <=> D-erythro-3-Methylmalate + NAD+ (R00994, EC 1.1.1.85). Catalysed by 3-isopropylmalate dehydrogenase: leuB.

Thiamine salvage pathway, HMP/HET => TMP (module M00899, partly present)
Step 1: 5-(2-Hydroxyethyl)-4-methylthiazole <=> 4-Methyl-5-(2-phosphooxyethyl)thiazole. Reaction R04448. No gene is listed for this step.
Step 2: New starting compound: 4-Amino-5-hydroxymethyl-2-methylpyrimidine <=> 4-Amino-2-methyl-5-(phosphooxymethyl)pyrimidine. ATP + 4-Amino-5-hydroxymethyl-2-methylpyrimidine <=> ADP + 4-Amino-2-methyl-5-(phosphooxymethyl)pyrimidine (R03471, EC 2.7.1.49). Catalysed by hydroxymethylpyrimidine/phosphomethylpyrimidine kinase: thiD.
Step 3: 4-Amino-2-methyl-5-(phosphooxymethyl)pyrimidine <=> 4-Amino-5-hydroxymethyl-2-methylpyrimidine diphosphate. Reaction R04509 (thiD), as in step 7 of module M00895.
Step 4: 4-Amino-5-hydroxymethyl-2-methylpyrimidine diphosphate + 4-Methyl-5-(2-phosphooxyethyl)thiazole <=> Thiamin monophosphate. 4-Amino-5-hydroxymethyl-2-methylpyrimidine diphosphate + 4-Methyl-5-(2-phosphooxyethyl)thiazole <=> Diphosphate + Thiamin monophosphate (R03223, EC 2.5.1.3). Catalysed by thiamine-phosphate pyrophosphorylase: thiE.

Guanine ribonucleotide degradation, GMP => Urate (module M00959, partly present)
Step 1: GMP <=> Guanosine. GMP + H2O <=> Guanosine + Orthophosphate (R01227, EC 3.1.3.5). Catalysed by 5'-nucleotidase: nucI.
Step 2: Guanosine <=> Guanine. Guanosine + Orthophosphate <=> Guanine + alpha-D-Ribose 1-phosphate (R02147, EC 2.4.2.1). Catalysed by purine-nucleoside phosphorylase: deoD; purine-nucleoside/S-methyl-5'-thioadenosine phosphorylase / adenosine deaminase: CRES_0798.
Step 3: Guanine <=> Xanthine. Reaction R01676. No gene is listed for this step.
Step 4: Xanthine <=> Urate. Reaction R02103 or R02107. No gene is listed for this step.

Zeaxanthin biosynthesis, lycopene => beta-carotene => zeaxanthin (module M01045, partly present)
Step 1: Lycopene <=> gamma-Carotene (R05341, EC 5.5.1.19). Catalysed by lycopene beta-cyclase: crtL (CRES_1060).
Step 2: gamma-Carotene <=> beta-Carotene (R03824, EC 5.5.1.19). Catalysed by lycopene beta-cyclase: crtL.
Step 3: beta-Carotene => beta-Cryptoxanthin. Reaction R07558. No gene is listed for this step.
Step 4: beta-Cryptoxanthin => Zeaxanthin. Reaction R07559. No gene is listed for this step.

Further reactions
Acetoacetyl-[acp] <=> (3R)-3-Hydroxybutanoyl-[acyl-carrier protein]. (3R)-3-Hydroxybutanoyl-[acyl-carrier protein] + NADP+ <=> Acetoacetyl-[acp] + NADPH + H+ (R04533, EC 1.1.1.100). Catalysed by 3-oxoacyl-[acyl-carrier protein] reductase: fabG (CRES_0918).
3-Oxohexanoyl-[acp] <=> (3R)-3-Hydroxyhexanoyl-[acyl-carrier protein]. (3R)-3-Hydroxyhexanoyl-[acyl-carrier protein] + NADP+ <=> 3-Oxohexanoyl-[acp] + NADPH + H+ (R04953, EC 1.1.1.100). Catalysed by 3-oxoacyl-[acyl-carrier protein] reductase: fabG.
3-Oxooctanoyl-[acp] <=> (3R)-3-Hydroxyoctanoyl-[acyl-carrier protein]. (3R)-3-Hydroxyoctanoyl-[acyl-carrier protein] + NADP+ <=> 3-Oxooctanoyl-[acp] + NADPH + H+ (R04536, EC 1.1.1.100). Catalysed by 3-oxoacyl-[acyl-carrier protein] reductase: fabG.
3-Oxodecanoyl-[acp] <=> (3R)-3-Hydroxydecanoyl-[acyl-carrier protein]. (3R)-3-Hydroxydecanoyl-[acyl-carrier protein] + NADP+ <=> 3-Oxodecanoyl-[acp] + NADPH (R04534, EC 1.1.1.100). Catalysed by 3-oxoacyl-[acyl-carrier protein] reductase: fabG.
3-Oxododecanoyl-[acp] <=> (3R)-3-Hydroxydodecanoyl-[acyl-carrier protein]. (3R)-3-Hydroxydodecanoyl-[acyl-carrier protein] + NADP+ <=> 3-Oxododecanoyl-[acp] + NADPH + H+ (R04964, EC 1.1.1.100). Catalysed by 3-oxoacyl-[acyl-carrier protein] reductase: fabG.
3-Oxotetradecanoyl-[acp] <=> (3R)-3-Hydroxytetradecanoyl-[acyl-carrier protein]. (3R)-3-Hydroxytetradecanoyl-[acyl-carrier protein] + NADP+ <=> 3-Oxotetradecanoyl-[acp] + NADPH + H+ (R04566, EC 1.1.1.100). Catalysed by 3-oxoacyl-[acyl-carrier protein] reductase: fabG.
3-Oxohexadecanoyl-[acp] <=> (3R)-3-Hydroxypalmitoyl-[acyl-carrier protein]. (3R)-3-Hydroxypalmitoyl-[acyl-carrier protein] + NADP+ <=> 3-Oxohexadecanoyl-[acp] + NADPH + H+ (R04543, EC 1.1.1.100). Catalysed by 3-oxoacyl-[acyl-carrier protein] reductase: fabG.
(25R)-3alpha,7alpha,12alpha-Trihydroxy-5beta-cholestan-26-oyl-CoA <=> (25S)-3alpha,7alpha,12alpha-Trihydroxy-5beta-cholestan-26-oyl-CoA (R08734, EC 5.1.99.4). Catalysed by alpha-methylacyl-CoA racemase: CRES_2008.
(25R)-3alpha,7alpha-Dihydroxy-5beta-cholestanoyl-CoA <=> (25S)-3alpha,7alpha-Dihydroxy-5beta-cholestanoyl-CoA (R08739, EC 5.1.99.4). Catalysed by alpha-methylacyl-CoA racemase: CRES_2008.
Acetyl-CoA <=> Malonyl-CoA. ATP + Acetyl-CoA + HCO3- <=> ADP + Orthophosphate + Malonyl-CoA (R00742, EC 6.4.1.2). Catalysed by acetyl-CoA/propionyl-CoA/long-chain acyl-CoA carboxylase, biotin carboxylase, biotin carboxyl carrier protein: accBC3, accBC2.
3-Hydroxypropionyl-CoA <=> Propenoyl-CoA. 3-Hydroxypropionyl-CoA <=> Propenoyl-CoA + H2O (R03045, EC 4.2.1.17). Catalysed by enoyl-CoA hydratase: echA2; 3-hydroxyacyl-CoA dehydrogenase / enoyl-CoA hydratase / 3-hydroxybutyryl-CoA epimerase: fadB1.
Propanoyl-CoA <=> (S)-Methylmalonyl-CoA. ATP + Propanoyl-CoA + HCO3- <=> ADP + Orthophosphate + (S)-Methylmalonyl-CoA (R01859, EC 6.4.1.3). Catalysed by acetyl-CoA/propionyl-CoA/long-chain acyl-CoA carboxylase, biotin carboxylase, biotin carboxyl carrier protein: accBC3, accBC2; propionyl-CoA/long-chain acyl-CoA carboxylase carboxyl transferase subunit: accD2.
OPC8-CoA <=> trans-2-Enoyl-OPC8-CoA. OPC8-CoA + FAD <=> trans-2-Enoyl-OPC8-CoA + FADH2 (R07888, EC 1.3.3.6). Catalysed by acyl-CoA oxidase: acx.
OPC6-CoA <=> trans-2-Enoyl-OPC6-CoA. OPC6-CoA + FAD <=> trans-2-Enoyl-OPC6-CoA + FADH2 (R07892, EC 1.3.3.6). Catalysed by acyl-CoA oxidase: acx.
OPC4-CoA <=> trans-2-Enoyl-OPC4-CoA. OPC4-CoA + FAD <=> trans-2-Enoyl-OPC4-CoA + FADH2 (R07896, EC 1.3.3.6). Catalysed by acyl-CoA oxidase: acx.
2-Oxoglutarate <=> L-Glutamate. L-Glutamate + NADP+ + H2O <=> 2-Oxoglutarate + Ammonia + NADPH + H+ (R00248, EC 1.4.1.13, 1.4.1.4). Catalysed by glutamate dehydrogenase (NADP+): gdh (CRES_1284); glutamate synthase (NADPH) large chain: gltB (CRES_0484); glutamate synthase (NADPH) small chain: gltD (CRES_0485).
D-Erythrose 4-phosphate + Glycerone phosphate <=> Sedoheptulose 1,7-bisphosphate. Sedoheptulose 1,7-bisphosphate <=> Glycerone phosphate + D-Erythrose 4-phosphate (R01829, EC 4.1.2.13). Catalysed by fructose-bisphosphate aldolase, class II: fda.
S-Adenosylmethioninamine <=> 5'-Methylthioadenosine. S-Adenosylmethioninamine + Putrescine <=> 5'-Methylthioadenosine + Spermidine (R01920, EC 2.5.1.16). Catalysed by spermidine synthase: speE (CRES_0177).
5'-Methylthioadenosine <=> S-Methyl-5-thio-D-ribose 1-phosphate. 5'-Methylthioadenosine + Orthophosphate <=> Adenine + S-Methyl-5-thio-D-ribose 1-phosphate (R01402, EC 2.4.2.28). Catalysed by purine-nucleoside/S-methyl-5'-thioadenosine phosphorylase / adenosine deaminase: CRES_0798.
Uroporphyrinogen III <=> Precorrin 2. 2 S-Adenosyl-L-methionine + Uroporphyrinogen III <=> 2 S-Adenosyl-L-homocysteine + Precorrin 2 (R03194, EC 2.1.1.107). Catalysed by uroporphyrin-III C-methyltransferase: cobA (CRES_1241); uroporphyrinogen III methyltransferase / synthase: hemD.
Dolichyl phosphate D-mannose + [Protein]-L-serine <=> (Man)1 (Ser/Thr)1. Dolichyl phosphate D-mannose + [Protein]-L-serine <=> Dolichyl phosphate + G13027 (R07620, EC 2.4.1.109). Catalysed by dolichyl-phosphate-mannose-protein mannosyltransferase: CRES_1653.
5-Oxopentanoate <=> Glutarate. 5-Oxopentanoate + NAD+ + H2O <=> Glutarate + NADH + H+ (R02401, EC 1.2.1.20). Catalysed by succinate-semialdehyde dehydrogenase / glutarate-semialdehyde dehydrogenase: gabD1 (CRES_0368), gabD2 (CRES_1611), CRES_1764.
Glutaryl-CoA <=> Crotonoyl-CoA. Glutaryl-CoA + Electron-transferring flavoprotein <=> Crotonoyl-CoA + Reduced electron-transferring flavoprotein + CO2 (R02488, EC 1.3.8.6). Catalysed by glutaryl-CoA dehydrogenase: fadE1 (CRES_0303).
2-Phosphoglycolate <=> Glycolate. 2-Phosphoglycolate + H2O <=> Glycolate + Orthophosphate (R01334, EC 3.1.3.18). Catalysed by phosphoglycolate phosphatase: CRES_0715.
3-Ketoglutaryl-[acp] methyl ester <=> 3-Hydroxyglutaryl-[acp] methyl ester. 3-Ketoglutaryl-[acp] methyl ester + NADPH + H+ <=> 3-Hydroxyglutaryl-[acp] methyl ester + NADP+ (R10116, EC 1.1.1.100). Catalysed by 3-oxoacyl-[acyl-carrier protein] reductase: fabG.
3-Ketopimeloyl-[acp] methyl ester <=> 3-Hydroxypimeloyl-[acp] methyl ester. 3-Ketopimeloyl-[acp] methyl ester + NADPH + H+ <=> 3-Hydroxypimeloyl-[acp] methyl ester + NADP+ (R10120, EC 1.1.1.100). Catalysed by 3-oxoacyl-[acyl-carrier protein] reductase: fabG.
2-Methoxy-6-all-trans-polyprenyl-1,4-benzoquinol <=> 5-Methoxy-2-methyl-3-(all-trans-polyprenyl)benzene-1,4-diol. S-Adenosyl-L-methionine + 2-Methoxy-6-all-trans-polyprenyl-1,4-benzoquinol <=> S-Adenosyl-L-homocysteine + 5-Methoxy-2-methyl-3-(all-trans-polyprenyl)benzene-1,4-diol (R09737, EC 2.1.1.201). Catalysed by demethylmenaquinone methyltransferase / 2-methoxy-6-polyprenyl-1,4-benzoquinol methylase: ubiE.
UDP-glucose <=> UDP-glucuronate. UDP-glucose + H2O + 2 NAD+ <=> UDP-glucuronate + 2 NADH + 2 H+ (R00286, EC 1.1.1.22). Catalysed by UDPglucose 6-dehydrogenase: udgA (CRES_0596).
Dimethylbenzimidazole <=> N1-(5-Phospho-alpha-D-ribosyl)-5,6-dimethylbenzimidazole. Nicotinate D-ribonucleotide + Dimethylbenzimidazole <=> Nicotinate + N1-(5-Phospho-alpha-D-ribosyl)-5,6-dimethylbenzimidazole + H+ (R04148, EC 2.4.2.21). Catalysed by nicotinate-nucleotide--dimethylbenzimidazole phosphoribosyltransferase: cobT (CRES_0750).
N1-(5-Phospho-alpha-D-ribosyl)-5,6-dimethylbenzimidazole <=> alpha-Ribazole. N1-(5-Phospho-alpha-D-ribosyl)-5,6-dimethylbenzimidazole + H2O <=> alpha-Ribazole + Orthophosphate (R04594, EC 3.1.3.73). Catalysed by ribonuclease H / adenosylcobalamin/alpha-ribazole phosphatase: rnhA (CRES_0718).
2-(1,2-Epoxy-1,2-dihydrophenyl)acetyl-CoA <=> 2-Oxepin-2(3H)-ylideneacetyl-CoA (R09837, EC 5.3.3.18). Catalysed by 2-(1,2-epoxy-1,2-dihydrophenyl)acetyl-CoA isomerase: echA5 (CRES_1601).
3-Oxo-5,6-dehydrosuberyl-CoA <=> 5-Carboxy-2-pentenoyl-CoA. 3-Oxo-5,6-dehydrosuberyl-CoA + CoA <=> 5-Carboxy-2-pentenoyl-CoA + Acetyl-CoA (R09839, EC 2.3.1.223). Catalysed by 2-(1,2-epoxy-1,2-dihydrophenyl)acetyl-CoA isomerase: echA5.
5-Carboxy-2-pentenoyl-CoA <=> (3S)-3-Hydroxyadipyl-CoA. 5-Carboxy-2-pentenoyl-CoA + H2O <=> (3S)-3-Hydroxyadipyl-CoA (R06942, EC 4.2.1.17). Catalysed by enoyl-CoA hydratase: echA2; 3-hydroxyacyl-CoA dehydrogenase / enoyl-CoA hydratase / 3-hydroxybutyryl-CoA epimerase: fadB1.
(3S)-3-Hydroxyadipyl-CoA <=> 3-Oxoadipyl-CoA. (3S)-3-Hydroxyadipyl-CoA + NAD+ <=> 3-Oxoadipyl-CoA + NADH + H+ (R06941, EC 1.1.1.157, 1.1.1.35). Catalysed by 3-hydroxybutyryl-CoA dehydrogenase: fadB2 (CRES_0666); 3-hydroxyacyl-CoA dehydrogenase / enoyl-CoA hydratase / 3-hydroxybutyryl-CoA epimerase: fadB1.
Pyruvate <=> L-Alanine. L-Alanine + 2-Oxoglutarate <=> Pyruvate + L-Glutamate (R00258, EC 2.6.1.2). Catalysed by alanine-synthesizing transaminase: alaT (CRES_0073).
(6Z,9Z,12Z,15Z,18Z,21Z)-Tetracosahexaenoyl-CoA => (2E,6Z,9Z,12Z,15Z,18Z,21Z)-Tetracosaheptaenoyl-CoA. (6Z,9Z,12Z,15Z,18Z,21Z)-Tetracosahexaenoyl-CoA + Oxygen <=> (2E,6Z,9Z,12Z,15Z,18Z,21Z)-Tetracosaheptaenoyl-CoA + Hydrogen peroxide (R07934, EC 1.3.3.6). Catalysed by acyl-CoA oxidase: acx.
(6Z,9Z,12Z,15Z,18Z)-Tetracosapentaenoyl-CoA => (2E,6Z,9Z,12Z,15Z,18Z)-Tetracosahexaenoyl-CoA. (6Z,9Z,12Z,15Z,18Z)-Tetracosapentaenoyl-CoA + Oxygen <=> (2E,6Z,9Z,12Z,15Z,18Z)-Tetracosahexaenoyl-CoA + Hydrogen peroxide (R07950, EC 1.3.3.6). Catalysed by acyl-CoA oxidase: acx.
Anthraniloyl-CoA <=> 2-Methylquinolin-4-ol. Anthraniloyl-CoA + 2 Malonyl-CoA <=> 2-Methylquinolin-4-ol + 3 CO2 + 3 CoA (R12049, EC 2.3.1.-). Catalysed by acyl carrier protein: CRES_0709.
Indoleglycerol phosphate <=> Indole. Indoleglycerol phosphate <=> Indole + D-Glyceraldehyde 3-phosphate (R02340, EC 4.2.1.20). Catalysed by tryptophan synthase alpha chain: trpA; tryptophan synthase beta chain: trpB.
5,10-Methylenetetrahydrofolate <=> 5-Methyltetrahydrofolate. 5-Methyltetrahydrofolate + NAD+ <=> 5,10-Methylenetetrahydrofolate + NADH + H+ (R07168, EC 1.5.1.54). Catalysed by methylenetetrahydrofolate reductase (NADH): metF (CRES_0780).
2-Oxo-3-hydroxy-4-phosphobutanoate <=> O-Phospho-4-hydroxy-L-threonine. O-Phospho-4-hydroxy-L-threonine + 2-Oxoglutarate <=> 2-Oxo-3-hydroxy-4-phosphobutanoate + L-Glutamate (R05085, EC 2.6.1.52). Catalysed by phosphoserine aminotransferase: serC.
O-Phospho-L-serine <=> N-[(2S)-2-Amino-2-carboxyethyl]-L-glutamate. O-Phospho-L-serine + L-Glutamate <=> N-[(2S)-2-Amino-2-carboxyethyl]-L-glutamate + Orthophosphate (R11705, EC 2.5.1.140). Catalysed by N-(2-amino-2-carboxyethyl)-L-glutamate synthase: cysM (CRES_0051).
Thiamin monophosphate <=> Thiamine. Thiamin monophosphate + H2O <=> Thiamine + Orthophosphate (R02135, EC 3.1.3.100). Catalysed by ribosome biogenesis GTPase / thiamine phosphate phosphatase: CRES_1712.
L-Threonine <=> 2-Oxobutanoate. L-Threonine <=> 2-Oxobutanoate + Ammonia (R00996, EC 4.3.1.19). Catalysed by threonine dehydratase: ilvA (CRES_1388).
Ammonia <=> L-Glutamine. ATP + L-Glutamate + Ammonia <=> ADP + Orthophosphate + L-Glutamine (R00253, EC 6.3.1.2). Catalysed by glutamine synthetase: glnA2 (CRES_0722), glnA1 (CRES_0739).
(2R)-3-Sulfolactate <=> 3-Sulfopyruvate. (2R)-3-Sulfolactate + NAD+ <=> 3-Sulfopyruvate + NADH + H+ (R07136, EC 1.1.1.37). Catalysed by malate dehydrogenase: mdh.
Propanoyl-CoA <=> Propenoyl-CoA. Propanoyl-CoA + Oxygen <=> Propenoyl-CoA + Hydrogen peroxide (R12356, EC 1.3.3.6). Catalysed by acyl-CoA oxidase: acx.
O-Phospho-L-homoserine <=> L-Threonine. O-Phospho-L-homoserine + H2O <=> L-Threonine + Orthophosphate (R01466, EC 4.2.3.1). Catalysed by threonine synthase: thrC (CRES_0732).
N-Acylsphingosine <=> Sphingosine. N-Acylsphingosine + H2O <=> Fatty acid + Sphingosine (R01494, EC 3.5.1.23). Catalysed by neutral ceramidase: asa (CRES_1191).
Adenylated molybdopterin <=> Molybdoenzyme molybdenum cofactor. Adenylated molybdopterin + Molybdate <=> Molybdoenzyme molybdenum cofactor + AMP + H2O (R09735, EC 2.10.1.1). Catalysed by molybdopterin molybdotransferase: moeA (CRES_1658).
L-Serine <=> Pyruvate. L-Serine <=> Pyruvate + Ammonia (R00220, EC 4.3.1.17, 4.3.1.19). Catalysed by L-serine dehydratase: sdaA (CRES_1641); threonine dehydratase: ilvA.
8-Amino-7-(carboxyamino)nonanoate <=> Dethiobiotin. 8-Amino-7-(carboxyamino)nonanoate + ATP <=> Dethiobiotin + ADP + Orthophosphate (R12934, EC 6.3.3.3). Catalysed by dethiobiotin synthetase: bioD.
L-Glutamate + L-Cysteine <=> gamma-L-Glutamyl-L-cysteine. ATP + L-Glutamate + L-Cysteine <=> ADP + Orthophosphate + gamma-L-Glutamyl-L-cysteine (R00894, EC 6.3.2.2). Catalysed by glutamate---cysteine ligase / carboxylate-amine ligase: CRES_0162.
1D-myo-Inositol 3-phosphate <=> myo-Inositol. 1D-myo-Inositol 3-phosphate + H2O <=> myo-Inositol + Orthophosphate (R01187, EC 3.1.3.25). Catalysed by myo-inositol-1(or 4)-monophosphatase: impA (CRES_0835), suhB (CRES_1176).
1-Acyl-sn-glycerol 3-phosphate <=> Phosphatidate. Phosphatidate + CoA <=> 1-Acyl-sn-glycerol 3-phosphate + Acyl-CoA (R02241, EC 2.3.1.51). Catalysed by 1-acyl-sn-glycerol-3-phosphate acyltransferase: plsC (CRES_0771), CRES_2001.
1,2-Diacyl-sn-glycerol <=> Triacylglycerol. Triacylglycerol + CoA <=> 1,2-Diacyl-sn-glycerol + Acyl-CoA (R02251, EC 2.3.1.20). Catalysed by diacylglycerol O-acyltransferase / trehalose O-mycolyltransferase / mycolyltransferase Ag85: cmtB.
(S)-1-Pyrroline-5-carboxylate <=> L-Proline. L-Proline + NAD+ <=> (S)-1-Pyrroline-5-carboxylate + NADH + H+ (R01248, EC 1.5.1.2). Catalysed by pyrroline-5-carboxylate reductase: proC.
delta-Carotene <=> alpha-Carotene (R06962, EC 5.5.1.19). Catalysed by lycopene beta-cyclase: crtL.
Succinate semialdehyde <=> Succinate. Succinate semialdehyde + NAD+ + H2O <=> Succinate + NADH + H+ (R00713, EC 1.2.1.16). Catalysed by succinate-semialdehyde dehydrogenase / glutarate-semialdehyde dehydrogenase: gabD1, gabD2, CRES_1764.
